SRR9205691.asm1 (Gibbons-Lab/2021_microbiome_course_data): Glycine and Serine Metabolism
Organism: an organism or community that the file does not name
14 reactions and 15 genes.
The model file names no subsystems; reactions are grouped by the subsystem or pathway that their identifiers have in BiGG, VMH, KEGG or MetaCyc, so a group may be only a fragment of its pathway.

- 4-Hydroxy-L-threonine <-> Glycolaldehyde + Glycine in the cytosol. 4-hydroxy-L-threonine aldolase, no gene assigned.
- L-Serine + 5,6,7,8-Tetrahydrofolate <-> Glycine + H2O + 5,10-Methylenetetrahydrofolate in the cytosol. Glycine hydroxymethyltransferase, reversible (EC 2.1.2.1), encoded by k141_26_58. Rhea 15481, 15482; KEGG R00945; MetaNetX MNXR100142.
- Acetyl-CoA + Glycine <-> L-2-Amino-3-oxobutanoate + CoA in the cytosol. Glycine C-acetyltransferase (EC 2.3.1.29, 2.3.1.37), encoded by k141_24_121. Rhea 20736, 20737; KEGG R00371; MetaNetX MNXR100313.
- (S)-2-Hydroxyglutarate + NAD+ <-> 2-Oxoglutarate + H+ + NADH in the cytosol. (S)-alpha-hydroxyglutarate dehydrogenase (EC 1.1.1.272, 1.1.1.399), encoded by k141_1_149. MetaNetX MNXR95630.
- NADP+ + D-Serine <-> 2-Aminomalonate semialdehyde + H+ + NADPH in the cytosol. D-serine dehydrogenase, encoded by k141_60_165. Rhea 30107, 30108; MetaNetX MNXR97797.
- NADP+ + L-Serine <-> 2-Aminomalonate semialdehyde + H+ + NADPH in the cytosol. L-serine dehydrogenase (EC 1.1.1.276), encoded by k141_60_165. Rhea 21596, 21597; KEGG R06126; MetaNetX MNXR101242.
- L-Aspartate 4-semialdehyde + H+ + NADH -> L-Homoserine + NAD+ in the cytosol. Homoserine dehydrogenase  NADH   irreversible (EC 1.1.1.3), encoded by k141_68_127. Rhea 15757, 15758; KEGG R01773; MetaNetX MNXR100735.
- 3-Phospho-D-glycerate + NAD+ -> 3-Phosphohydroxypyruvate + H+ + NADH in the cytosol. Phosphoglycerate dehydrogenase (EC 1.1.1.95), encoded by k141_1_149 or k141_31_55 or k141_68_116 or k141_68_158. Rhea 12641, 12642; KEGG R01513; MetaNetX MNXR102527.
- 3-Phosphohydroxypyruvate + L-Glutamate -> 2-Oxoglutarate + O-Phospho-L-serine in the cytosol. Phosphoserine transaminase (EC 2.6.1.52), encoded by k141_68_159. Rhea 14329, 14330; KEGG R04173; MetaNetX MNXR103225.
- H2O + O-Phospho-L-serine -> Phosphate + L-Serine in the cytosol. Phosphoserine phosphatase (L-serine) (EC 3.1.3.3), encoded by k141_68_217. Rhea 21208, 21209; KEGG R00582; MetaNetX MNXR103260.
- L-Serine -> Ammonium + Pyruvate in the cytosol. L-serine deaminase (EC 4.3.1.15, 4.3.1.17, 4.3.1.19), encoded by k141_1_126 or k141_53_32. Rhea 19169, 19170; KEGG R00220, R00223; MetaNetX MNXR104339.
- H2O + O-Phospho-L-serine -> Phosphate + L-Serine in the periplasm. Phospho-L-serine phosphatase (periplasmic) (EC 3.1.3.3), encoded by k141_33_44. Rhea 21208, 21209; KEGG R00582; MetaNetX MNXR103260.
- D-Serine -> Ammonium + Pyruvate in the cytosol. D-serine deaminase (EC 4.3.1.18), encoded by k141_1_126. Rhea 13977, 13978; KEGG R00221; MetaNetX MNXR104338.
- NAD+ + L-Threonine -> L-2-Amino-3-oxobutanoate + H+ + NADH in the cytosol. L-threonine dehydrogenase (EC 1.1.1.103), encoded by k141_38_27 or k141_45_245. Rhea 13161, 13162; KEGG R01465; MetaNetX MNXR103402.